Pathway: Protein export - Francisella philomiragia O#319-067
KEGG pathway fpx03060
Organism: Francisella philomiragia O#319-067 (Prokaryotes > Bacteria > other Gammaproteobacteria > Francisella)
Genes are placed on KEGG's reference pathway by orthology. The organism may not use every step.
Class: Genetic Information Processing > Folding, sorting and degradation

[Genes]
* secY (KU46_787): preprotein translocase, SecY subunit [K03076]
* secE (KU46_278): preprotein translocase, SecE subunit [K03073]
* secG (KU46_348): preprotein translocase, SecG subunit [K03075]
* secD (KU46_1789): export membrane protein SecD [K03072]
* secF (KU46_1788): export membrane protein SecF [K03074]
* yajC (KU46_1790): preprotein translocase, YajC subunit [K03210]
* yidC (KU46_585): membrane protein insertase [K03217]
* secA (KU46_1231): preprotein translocase, SecA subunit [K03070; EC 7.4.2.8]
* secB (KU46_183): protein-export chaperone SecB [K03071]
* secB (KU46_642): protein-export chaperone SecB [K03071]
* ffh (KU46_1526): signal recognition particle protein [K03106; EC 3.6.5.4]
* ftsY (KU46_301): signal recognition particle-docking protein FtsY [K03110]
* lepB (KU46_102): signal peptidase I [K03100; EC 3.4.21.89]
* lspA (KU46_964): signal peptidase II [K03101; EC 3.4.23.36]
